2015_04_28_model (marichards/methanococcus): genome-scale metabolic model of an organism or community that the file does not name
File 2015_04_28_model.mat in the GitHub repository marichards/methanococcus.
M_maripaludis_probanno.xml

The model has 660 reactions, 687 metabolites and 475 genes. Metabolites by compartment: cytosol 644, extracellular space 43.
The model file names no subsystems; reactions are grouped by the subsystem or pathway that their identifiers have in BiGG, VMH, KEGG or MetaCyc, so a group may be only a fragment of its pathway.

Subsystems (reactions, genes):
- Reactions with no subsystem: 167, 127
- Exchange and demand reactions: 48, 0
- Transport: 46, 66
- Porphyrin and chlorophyll metabolism: 36, 29
- Purine metabolism: 30, 25
- Pyrimidine metabolism: 28, 22
- Methane metabolism: 20, 32
- Phenylalanine, tyrosine and tryptophan biosynthesis: 19, 17
- Glycine, serine and threonine metabolism: 17, 14
- Cysteine and methionine metabolism: 16, 14
- Glycolysis / Gluconeogenesis: 16, 16
- Valine, leucine and isoleucine biosynthesis: 15, 10
- Pantothenate and CoA biosynthesis: 11, 9
- Arginine and proline metabolism: 11, 8
- Ubiquinone and other terpenoid-quinone biosynthesis: 11, 7
- Alanine, aspartate and glutamate metabolism: 10, 14
- Histidine metabolism: 10, 12
- Fructose and mannose metabolism: 10, 3
- Riboflavin metabolism: 9, 4
- Terpenoid backbone biosynthesis: 9, 4
- Folate biosynthesis: 8, 4
- Nicotinate and nicotinamide metabolism: 7, 5
- Amino sugar and nucleotide sugar metabolism: 6, 5
- Thiamine metabolism: 6, 4
- Lysine biosynthesis: 6, 5
- Pentose phosphate pathway: 5, 6
- Glutathione metabolism: 5, 5
- Citrate cycle (TCA cycle): 4, 7
- Propanoate metabolism: 4, 1
- Biotin metabolism: 4, 4
- Pyruvate metabolism: 4, 4
- Valine, leucine and isoleucine degradation: 3, 1
- Peptidoglycan biosynthesis: 3, 3
- Vitamin B6 metabolism: 3, 3
- Glyoxylate and dicarboxylate metabolism: 3, 2
- One carbon pool by folate: 3, 1
- superpathway of chorismate metabolism: 2, 1
- Nitrogen metabolism: 2, 8
- long-chain fatty acid activation: 2, 1
- Pentose and glucuronate interconversions: 2, 2
- Fatty acid biosynthesis: 2, 2
- Phenylalanine metabolism: 2, 4
- Streptomycin biosynthesis: 2, 2
- Lipopolysaccharide biosynthesis: 2, 4
- beta-Alanine metabolism: 2, 1
- Benzoate degradation: 1, 2
- Lysine degradation: 1, 1
- Selenocompound metabolism: 1, 1
- D-Alanine metabolism: 1, 1
- Glycerolipid metabolism: 1, 1
- Butanoate metabolism: 1, 1
- Carbon fixation in photosynthetic organisms: 1, 2
- superpathway of purine nucleotides de novo biosynthesis II: 1, 1
- Synthesis and degradation of ketone bodies: 1, 1
- Galactose metabolism: 1, 1
- Polyketide sugar unit biosynthesis: 1, 1
- enterobacterial common antigen biosynthesis: 1, 1
- rubber biosynthesis: 1, 1
- Carbon fixation pathways in prokaryotes: 1, 2
- (aminomethyl)phosphonate degradation: 1, 1
- Sulfur metabolism: 1, 1
- heptadecane biosynthesis: 1, 0
- L-lysine biosynthesis I: 1, 1
- L-isoleucine degradation I: 1, 1
- superpathway of (Kdo)2-lipid A biosynthesis: 1, 1
- Taurine and hypotaurine metabolism: 1, 0
- ophiobolin F biosynthesis: 1, 1
- Fatty Acid Degradation: 1, 1
- Exchange: 1, 0
- glycolysis V (Pyrococcus): 1, 1
- Biosynthesis of unsaturated fatty acids: 1, 1
- superpathway of branched chain amino acid biosynthesis: 1, 1
- Transport, extracellular: 1, 9
- Tyrosine metabolism: 1, 1

Biomass reaction GramNegativeBiomass auto biomass: 0.246697 L-Arginine + 0.00309647 CoA + 0.127801 L-Methionine + 35.5403 H2O + 0.427934 L-Alanine + 0.211073 L-Threonine + 0.00309647 NADP + 0.00309647 Mg + 0.00309647 NAD + 0.00309647 Riboflavin + 40.1102 ATP + 0.200831 L-Aspartate + 0.50987 Glycine + 0.285438 L-Lysine + 0.179456 L-Serine + 0.00309647 Siroheme + 0.00309647 Fe2 + 0.0841036 CTP + 0.135407 GTP + 0.00309647 Putrescine + 0.00309647 Spermidine + 0.219088 L-Glutamate + 0.219088 L-Glutamine + 0.0214393 dATP + 0.0761465 L-Cysteine + 0.0214393 TTP + 0.375389 L-Leucine + 0.00309647 K + 0.00309647 S-Adenosyl-L-methionine + Protein_biosynthesis + 0.0908319 UTP + 0.120677 L-Tyrosine + DNA_replication + 0.00309647 Co2 + 0.200831 L-Asparagine + 0.0030965 H4MPT + 0.0030965 CoM + 0.00309647 FAD + 0.0472019 L-Tryptophan + 0.0106076 dCTP + 0.00309647 Pyridoxal_phosphate + 0.184355 L-Proline + 0.00309647 TPP + 0.0030965 HTP + 0.0030965 Methanofuran + RNA_transcription + 0.0030965 Coenzyme_F420 + 0.241799 L-Isoleucine + 0.154519 L-Phenylalanine + 0.0106076 dGTP + 0.0792636 L-Histidine + 0.00309647 Cl- + 0.352233 L-Valine + 0.00309647 2-Demethylmenaquinone_8 + 0.00309647 fe3 + 0.00309647 GSH + 0.00309647 Ca2 + 0.00309647 5-Methyltetrahydrofolate + 0.00309647 Tetrahydrofolate + 0.00309647 Calomide + 0.00309647 ACP + 0.00309647 10-Formyltetrahydrofolate + 0.0030965 Factor_430 + 0.0030965 Coenzyme_F420-3 => 40 H + 39.9969 Phosphate + 40 ADP + 0.484612 PPi + 0.00309647 Dimethylbenzimidazole + 0.00309647 apo-ACP + Biomass + 0.00309647 Cobinamide